Naphthalene degradation in Rubrivivax gelatinosus (strain NBRC 100245 / IL144)
Subsystem of Path2Models BMID000000141363, a genome-scale metabolic model of Rubrivivax gelatinosus (strain NBRC 100245 / IL144). It holds 2 reactions and 2 genes.
The model assigns no subsystems; reactions are grouped by the KEGG pathway of their KEGG reaction, so a group may be only a fragment of its pathway. Arrows are two-way because the pipeline did not curate directions.

1. 1-hydroxymethylnaphthalene:NAD+ oxidoreductase (MNXR16994_i), EC 1.1.1.1
   H(+) + NADH(2-) + 1-naphthaldehyde <=> (1-naphthyl)methanol + NAD(+)  (intracellular)
   Genes: RGE_11350 or RGE_38410

2. (2-naphthyl)methanol:NAD+ oxidoreductase (MNXR12173_i), EC 1.1.1.1, 1.1.1.90
   H(+) + NADH(2-) + 2-naphthaldehyde <=> (2-naphthyl)methanol + NAD(+)  (intracellular)
   Genes: RGE_11350 or RGE_38410

Genes: RGE_11350, RGE_38410